De Novo Triacylglycerol Biosynthesis TG(20:0/18:1(9Z)/24:1(15Z)) (SMP0019100, PW019975)

Organism: Homo sapiens
Category: Metabolite Pathway / Metabolic

Reactions:
1. NADH + Dihydroxyacetone phosphate + Hydrogen Ion => NAD + Glycerol 3-phosphate; catalyst: Glycerol-3-phosphate dehydrogenase [NAD(+)], cytoplasmic (GPD1)
2. Eicosanoyl-CoA + Glycerol 3-phosphate => Coenzyme A + LPA(20:0/0:0); catalyst: Glycerol-3-phosphate acyltransferase 1, mitochondrial (GPAM)
3. LPA(20:0/0:0) + Oleoyl-CoA => Coenzyme A + PA(20:0/18:1(9Z)); catalyst: 1-acyl-sn-glycerol-3-phosphate acyltransferase alpha (AGPAT1)
4. Water + PA(20:0/18:1(9Z)) => DG(20:0/18:1(9Z)/0:0) + Phosphate; catalyst: Phosphatidate phosphatase LPIN1 (LPIN1)
5. Nervonoyl-CoA + DG(20:0/18:1(9Z)/0:0) => Coenzyme A + TG(20:0/18:1(9Z)/24:1(15Z)); catalyst: Diacylglycerol O-acyltransferase 1 (DGAT1)

Linked pathways:
Glycolysis via Dihydroxyacetone phosphate

Proteins:
Glycerol-3-phosphate acyltransferase 1, mitochondrial (GPAM, Q9HCL2); Glycerol-3-phosphate dehydrogenase [NAD(+)], cytoplasmic (GPD1, P21695); 1-acyl-sn-glycerol-3-phosphate acyltransferase alpha (AGPAT1, Q99943); Diacylglycerol O-acyltransferase 1 (DGAT1, O75907); Phosphatidate phosphatase LPIN1 (LPIN1, Q14693)

Metabolites:
Coenzyme A; DG(20:0/18:1(9Z)/0:0); Dihydroxyacetone phosphate; Eicosanoyl-CoA; Glycerol 3-phosphate; Hydrogen Ion; LPA(20:0/0:0); NAD; NADH; Nervonoyl-CoA; Oleoyl-CoA; PA(20:0/18:1(9Z)); Phosphate; TG(20:0/18:1(9Z)/24:1(15Z)); Water

Summary:
A triglyceride (TG, triacylglycerol, TAG, or triacylglyceride) is an ester derived from glycerol and three fatty acids. Triglycerides are the main constituents of body fat in humans and other animals, as well as vegetable fat. They are also present in the blood to enable the bidirectional transference of adipose fat and blood glucose from the liver, and are a major component of human skin oils. (Wikipedia) De novo biosynthesis of triglycerides is also known as the phosphatidic acid pathway, and it is mainly associated with the liver and adipose tissue. All membrane-localized enzymes are coloured dark green in the image. First, dihydroxyacetone phosphate (or glycerone phosphate) from glycolysis is used by the cytosolic enzyme glycerol-3-phosphate dehydrogenase [NAD(+)] to synthesize sn-glycerol 3-phosphate. Second, the mitochondrial outer membrane enzyme glycerol-3-phosphate acyltransferase esterifies an acyl-group to the sn-1 position of sn-glycerol 3-phosphate to form 1-acyl-sn-glycerol 3-phosphate (lysophosphatidic acid or LPA). The next three steps are localized to the endoplasmic reticulum membrane. The enzyme 1-acyl-sn-glycerol-3-phosphate acyltransferase converts LPA into phosphatidic acid (1,2-diacyl-sn-glycerol 3-phosphate) by esterifying an acyl-group to the sn-2 position of the glycerol backbone. Next, magnesium-dependent phosphatidate phosphatase catalyzes the conversion of phosphatidic acid into diacylglycerol. Last, the enzyme diacylglycerol O-acyltransferase synthesizes triacylglycerol from diacylglycerol and a fatty acyl-CoA.

References:
PMID 18238778, PMID 21873652, PMID 16214399, PMID 8944226, PMID 24549054, PMID 7772607, PMID 14702039, PMID 17974005